One subsystem of AGORA 1.03 Acinetobacter johnsonii SH046, a genome-scale metabolic model of Acinetobacter johnsonii SH046: 18 reactions and 4 genes.

- L-alanyl-L-aspartate + H2O <-> L-alanine + L-aspartate(1-) in the cytosol. Hydrolysis of L-alanyl-L-aspartate, encoded by (g.2448.peg.994 or g.2448.peg.301) or g.2448.peg.822 or g.2448.peg.1296.
- L-alanyl-L-glutamine + H2O <-> L-alanine + L-glutamine in the cytosol. Hydrolysis of L-alanyl-L-glutamine, encoded by (g.2448.peg.994 or g.2448.peg.301) or g.2448.peg.822 or g.2448.peg.1296.
- L-alanyl-L-glutamate + H2O <-> L-alanine + L-glutamate(1-) in the cytosol. Hydrolysis of L-alanyl-L-glutamate, encoded by (g.2448.peg.301 or g.2448.peg.994) or g.2448.peg.822 or g.2448.peg.1296.
- L-alanylglycine + H2O <-> L-alanine + Glycine in the cytosol. Hydrolysis of L-alanylglycine, encoded by (g.2448.peg.301 or g.2448.peg.994) or g.2448.peg.822 or g.2448.peg.1296.
- L-alanyl-L-histidine + H2O <-> L-alanine + L-histidine in the cytosol. Hydrolysis of L-alanyl-L-histidine, encoded by (g.2448.peg.301 or g.2448.peg.994) or g.2448.peg.822 or g.2448.peg.1296.
- L-alanyl-L-leucine + H2O <-> L-alanine + L-leucine in the cytosol. Hydrolysis of L-alanyl-L-leucine, encoded by (g.2448.peg.994 or g.2448.peg.301) or g.2448.peg.822 or g.2448.peg.1296.
- L-alanyl-L-threonine + H2O <-> L-alanine + L-threonine in the cytosol. Hydrolysis of L-alanyl-L-threonine, encoded by (g.2448.peg.994 or g.2448.peg.301) or g.2448.peg.822 or g.2448.peg.1296.
- H2O + L-methionyl-L-alanine <-> L-alanine + L-methionine in the cytosol. Hydrolysis of L-methionyl-L-alanine, encoded by (g.2448.peg.994 or g.2448.peg.301) or g.2448.peg.822 or g.2448.peg.1296.
- Glycyl-L-methionine + H2O <-> Glycine + L-methionine in the cytosol. Hydrolysis of Glycyl-L-methionine, encoded by (g.2448.peg.301 or g.2448.peg.994) or g.2448.peg.822 or g.2448.peg.1296.
- Glycyl-L-asparagine + H2O <-> L-asparagine + Glycine in the cytosol. Hydrolysis of Glycyl-L-asparagine, encoded by (g.2448.peg.301 or g.2448.peg.994) or g.2448.peg.822 or g.2448.peg.1296.
- Glycyl-L-aspartate + H2O <-> L-aspartate(1-) + Glycine in the cytosol. Hydrolysis of Glycyl-L-aspartate, encoded by (g.2448.peg.994 or g.2448.peg.301) or g.2448.peg.822 or g.2448.peg.1296.
- Glycyl-L-glutamine + H2O <-> L-glutamine + Glycine in the cytosol. Hydrolysis of Glycyl-L-glutamine, encoded by (g.2448.peg.994 or g.2448.peg.301) or g.2448.peg.822 or g.2448.peg.1296.
- Glycyl-L-glutamate + H2O <-> L-glutamate(1-) + Glycine in the cytosol. Hydrolysis of Glycyl-L-glutamate, encoded by (g.2448.peg.301 or g.2448.peg.994) or g.2448.peg.822 or g.2448.peg.1296.
- Glycylleucine + H2O <-> Glycine + L-leucine in the cytosol. Hydrolysis of Glycylleucine (EC 3.4.11.2), encoded by (g.2448.peg.301 or g.2448.peg.994) or g.2448.peg.822 or g.2448.peg.1296.
- Glycylphenylalanine + H2O <-> Glycine + L-phenylalanine in the cytosol. Hydrolysis of Glycylphenylalanine (EC 3.4.11.2, 3.4.13), encoded by (g.2448.peg.301 or g.2448.peg.994) or g.2448.peg.822 or g.2448.peg.1296.
- Glycylproline + H2O <-> Glycine + L-proline in the cytosol. Hydrolysis of Prolylglycine (EC 3.4.13.18), encoded by (g.2448.peg.301 or g.2448.peg.994) or g.2448.peg.822 or g.2448.peg.1296.
- Glycyl-L-tyrosine + H2O <-> Glycine + L-tyrosine in the cytosol. Hydrolysis of Glycyl-L-tyrosine, encoded by (g.2448.peg.301 or g.2448.peg.994) or g.2448.peg.822 or g.2448.peg.1296.
- Gly-Cys + H2O -> L-cysteine + Glycine in the cytosol. Gly-Cys aminopeptidase, encoded by (g.2448.peg.994 or g.2448.peg.301) or g.2448.peg.822 or g.2448.peg.1296.

Genes: g.2448.peg.994, g.2448.peg.301, g.2448.peg.822, g.2448.peg.1296

Subsystem: Peptide metabolism